A KEGG organism pathway
Organism: Rhodoferax sp. AJA081-3 (Prokaryotes > Bacteria > Betaproteobacteria > Rhodoferax)
The steps and any description are KEGG's general ones. This genome's genes are matched to them by orthology.

Reactions:
- 5-Carboxy-2-pentenoyl-CoA => (3S)-3-Hydroxyadipyl-CoA. 5-Carboxy-2-pentenoyl-CoA + H2O <=> (3S)-3-Hydroxyadipyl-CoA (R06942, EC 4.2.1.17). Catalysed by enoyl-CoA hydratase: HZ993_19265.
- (3S)-3-Hydroxyadipyl-CoA => 3-Oxoadipyl-CoA. (3S)-3-Hydroxyadipyl-CoA + NAD+ <=> 3-Oxoadipyl-CoA + NADH + H+ (R06941, EC 1.1.1.157). Catalysed by 3-hydroxybutyryl-CoA dehydrogenase: paaC (HZ993_23880).
- Phenylpyruvate <=> L-Phenylalanine. L-Phenylalanine + 2-Oxoglutarate <=> Phenylpyruvate + L-Glutamate (R00694, EC 2.6.1.57, 2.6.1.9). Catalysed by histidinol-phosphate aminotransferase: HZ993_20915; aromatic-amino-acid transaminase: HZ993_04710, HZ993_22385.
- D-Phenylalanine => Phenylpyruvate. D-Phenylalanine + H2O + Quinone <=> Phenylpyruvate + Ammonia + Hydroquinone (R01374, EC 1.4.5.1). Catalysed by D-amino-acid dehydrogenase: HZ993_00790, HZ993_04590, HZ993_15510.
- Phenylpyruvate => 2-Hydroxyphenylacetate. Phenylpyruvate + Oxygen <=> 2-Hydroxyphenylacetate + CO2 (R01372, EC 1.13.11.27). Catalysed by 4-hydroxyphenylpyruvate dioxygenase: hppD (HZ993_02865).
- D-Phenylalanine <=> Phenylpyruvate. D-Phenylalanine + 2-Oxoglutarate <=> Phenylpyruvate + D-Glutamate (R01582, EC 2.6.1.21). Catalysed by D-alanine transaminase: HZ993_12945.
- 2-Phenylacetamide => Phenylacetic acid. 2-Phenylacetamide + H2O <=> Phenylacetic acid + Ammonia (R02540, EC 3.5.1.4). Catalysed by amidase: HZ993_08495.
- L-Phenylalanine => N-Acetyl-L-phenylalanine. Acetyl-CoA + L-Phenylalanine <=> CoA + N-Acetyl-L-phenylalanine (R00693, EC 2.3.1.53). Catalysed by L-phenylalanine/L-methionine N-acetyltransferase: HZ993_18725.
- L-Phenylalanine => 2-Phenylacetamide. L-Phenylalanine + Oxygen <=> 2-Phenylacetamide + CO2 (R00698, EC 1.11.1.21). Catalysed by catalase-peroxidase: katG (HZ993_06490).
- L-Phenylalanine => L-Tyrosine. Tetrahydrobiopterin + L-Phenylalanine + Oxygen <=> Dihydrobiopterin + L-Tyrosine + H2O (R01795, EC 1.14.16.1). Catalysed by phenylalanine-4-hydroxylase: HZ993_02855.

This pathway is Phenylalanine metabolism - Rhodoferax sp. AJA081-3.
KEGG pathway rhoa00360
Class: Metabolism > Amino acid metabolism
